One subsystem of iRhto1108C (ranaabarghout/kinGEMs), a genome-scale metabolic model of an organism or community that the file does not name: 8 reactions and 6 genes.
The model file names no subsystems; reactions are grouped by the subsystem or pathway that their identifiers have in BiGG, VMH, KEGG or MetaCyc, so a group may be only a fragment of its pathway.

reaction | equation | compartment | EC | gene rule | PMID
4-coumarate-CoA ligase | 4-Coumarate + ATP + CoA => AMP + p-coumaroyl-CoA + diphosphate | peroxisome | 6.2.1.2 | rt6434 or rt3465 or PCS60 [rt5332] or rt8267 | -
4-hydroxyphenylpyruvate reductase | 3-(4-hydroxyphenyl)pyruvate + H+ + NADH <=> 3-(4-hydroxyphenyl)lactate + NAD | cytoplasm | 1.1.1.237 | unknown gene | -
4-hydroxyphenyllactate hydro-lyase | 3-(4-hydroxyphenyl)lactate => 4-Coumarate + H2O | cytoplasm | 4.2.1.- | unknown gene | -
4-coumarate-CoA ligase | 4-Coumarate + ATP + CoA => AMP + p-coumaroyl-CoA + diphosphate | cytoplasm | 6.2.1.2 | rt6434 or rt3465 or PCS60 [rt5332] or rt8267 | -
4-hydroxybenzoyl-CoA synthase | CoA + p-coumaroyl-CoA + H2O + NAD => 4-hydroxybenzoyl-CoA + acetyl-CoA + H+ + NADH | cytoplasm | - | unknown gene | -
4-hydroxybenzoate formation | 4-hydroxybenzoyl-CoA + H2O => 4-hydroxybenzoate + CoA + H+ | cytoplasm | 3.1.2.23 | unknown gene | -
4-hydroxybenzoate nonaprenyltransferase | 4-hydroxybenzoate + nonaprenyl diphosphate => 3-nonaprenyl-4-hydroxybenzoic acid + diphosphate | mitochondrion | 2.5.1.39 | COQ2 [rt6869] | -
nonaprenyldihydroxybenzoate methyltransferase | S-adenosyl-L-methionine + demethyl-coenzyme Q9 + NADPH => S-adenosyl-L-homocysteine + NADP(+) + ubiquinol-9 | mitochondrion | 2.1.1.64 | COQ3 [rt3097] | -

Genes: rt6434, rt3465, PCS60, rt8267, COQ2, COQ3

Subsystem: Ubiquinone and other terpenoid-quinone biosynthesis